Transport [c, er] in Saccharomyces cerevisiae S288C
Subsystem of tarmodcandida (hongzhonglu/AlphaGEM), a genome-scale metabolic model of Saccharomyces cerevisiae S288C. It holds 29 reactions and 4 genes.

1. 1D-myo-inositol 1-phosphate transport
   1D-myo-inositol 1-phosphate [er] <=> 1D-myo-inositol 1-phosphate [cytosol]

2. ADP transport
   ADP [cytosol] <=> ADP [er]

3. ATP transport
   ATP [cytosol] <=> ATP [er]

4. CO2 transport
   carbon dioxide [cytosol] <=> carbon dioxide [er]

5. coenzyme A transport
   coenzyme A [cytosol] <=> coenzyme A [er]

6. dolichol phosphate transport
   dolichyl phosphate [cytosol] <=> dolichyl phosphate [er]

7. ergosta-5,6,22,24,(28)-tetraen-3beta-ol transport
   ergosta-5,7,22,24(28)-tetraen-3beta-ol [cytosol] <=> ergosta-5,7,22,24(28)-tetraen-3beta-ol [er]

8. ergosterol transport
   ergosterol [er] <=> ergosterol [cytosol]

9. H+ diffusion
   H+ [cytosol] <=> H+ [er]

10. hexacosanoyl-CoA transport
   hexacosanoyl-CoA [cytosol] <=> hexacosanoyl-CoA [er]

11. L-serine transport
   L-serine [cytosol] <=> L-serine [er]
   Genes: A0A1D8PK89

12. mannan transport
   mannan [cytosol] <=> mannan [er]

13. NADP(+) transport
   NADP(+) [cytosol] <=> NADP(+) [er]

14. NADPH transport
   NADPH [cytosol] <=> NADPH [er]

15. O2 transport
   oxygen [cytosol] <=> oxygen [er]

16. palmitoyl-CoA transport
   palmitoyl-CoA [cytosol] <=> palmitoyl-CoA [er]

17. squalene transport
   squalene [cytosol] <=> squalene [er]

18. squalene-2,3-epoxide transport
   (S)-2,3-epoxysqualene [er] <=> (S)-2,3-epoxysqualene [cytosol]

19. tetracosanoyl-CoA transport
   tetracosanoyl-CoA [cytosol] <=> tetracosanoyl-CoA [er]

20. water diffusion
   H2O [cytosol] <=> H2O [er]
   Genes: Q5A1Z4

21. long-chain base transport
   long-chain base backbone [er] => long-chain base backbone [cytosol]
   Note: pseudo-reaction part of the SLIMEr formalism (PR #112); units in mg/gDWh

22. long-chain base phosphate transport
   long-chain base phosphate backbone [er] => long-chain base phosphate backbone [cytosol]
   Note: pseudo-reaction part of the SLIMEr formalism (PR #112); units in mg/gDWh

23. Manganese-transporting ATPase 1 (EC 3.6.3.-)
   ATP [cytosol] + H2O [cytosol] + Mn(2+) [cytosol] <=> ADP [cytosol] + H+ [cytosol] + phosphate [cytosol] + Mn(2+) [er]
   Genes: Q59Q34
   Note: added after new annotation (PR #142)

24. Putative sulfate transporter YPR003C
   sulphate [cytosol] <=> sulphate [er]
   Genes: Q59RH2
   Note: added after new annotation (PR #142)

25. acetate transport
   acetate [cytosol] <=> acetate [er]
   Note: added after Gapfilling (PR #185); rhea:27814; unknown transporter

26. O-phosphoethanolamine transport
   H+ [cytosol] + O-phosphoethanolamine [cytosol] <=> H+ [er] + O-phosphoethanolamine [er]
   Note: added after Gapfilling (PR #185); seed:rxn05716; unknown transporter

27. UMP transport
   UMP [cytosol] <=> UMP [er]
   Note: added after Gapfilling (PR #185); rhea:27926; unknown transporter

28. glutathione transport
   glutathione [cytosol] <=> glutathione [er]
   Note: added after Gapfilling (PR #185); seed:rxn08677; unknown transporter

29. UDP-D-glucose transport
   UDP-D-glucose [cytosol] <=> UDP-D-glucose [er]
   Note: added after Gapfilling (PR #185); seed:rxn09353; unknown transporter

Genes: A0A1D8PK89, Q5A1Z4, Q59Q34, Q59RH2